AGORA2 Staphylococcus aureus M1359: Folate metabolism
Organism: Staphylococcus aureus M1359
24 reactions and 18 genes.

1. 4-amino-4-deoxychorismate synthase, EC 2.6.1.85
   chorismate + L-glutamine => 4-amino-4-deoxychorismate + L-glutamate  (cytosol)
   Genes: 1158489.3.1518_21.peg or 1158489.3.1519_22.peg
   MetaNetX MNXR30623

2. 4-aminobenzoate synthase, EC 4.1.3.38
   4-amino-4-deoxychorismate => 4-Aminobenzoate + H+ + Pyruvate  (cytosol)
   Genes: 1158489.3.1519_22.peg or 1158489.3.1520.peg
   MetaNetX MNXR467

3. dihydropteroate synthase, EC 2.5.1.15
   2-Amino-4-hydroxy-6-hydroxymethyl-7,8-dihydropteridine + 4-Aminobenzoate => Dihydropteroate + H2O  (cytosol)
   Genes: U7W_RS10550
   MetaNetX MNXR1587

4. dihydrofolate synthase, EC 6.3.2.12
   ATP + Dihydropteroate + L-glutamate => ADP + 7,8-Dihydrofolate + H+ + phosphate  (cytosol)
   Genes: 1158489.3.2454_11_19.peg
   MetaNetX MNXR32670

5. dihydrofolate reductase, EC 1.5.1.3
   7,8-Dihydrofolate + NADP+ <=> Folate + NADPH  (cytosol)
   Genes: U7W_RS15080
   MetaNetX MNXR2269

6. Dihydrofolate Reductase, EC 1.5.1.3
   7,8-Dihydrofolate + H+ + NADPH <=> NADP+ + 5,6,7,8-Tetrahydrofolate  (cytosol)
   Genes: 1158489.3.2216_12.peg
   Rhea 15012; KEGG R00939; MetaNetX MNXR97401

7. TetrahydrofolateL-glutamate gamma-ligase (ADP-forming), EC 6.3.2.17
   ATP + L-glutamate + 5,6,7,8-Tetrahydrofolate => ADP + H+ + phosphate + Tetrahydrofolyl-[Glu](2)  (cytosol)
   Genes: 1158489.3.2454_11_19.peg
   MetaNetX MNXR82872

8. Formate-Tetrahydrofolate Ligase, EC 6.3.2.17
   ATP + Formate + 5,6,7,8-Tetrahydrofolate => 10-Formyltetrahydrofolate + ADP + phosphate  (cytosol)
   Genes: U7W_RS16555
   MetaNetX MNXR2319

9. Folylpolyglutamate Synthetase (10Fthf), EC 6.3.2.17
   10-Formyltetrahydrofolate + ATP + 4 L-glutamate => 10-formyltetrahydrofolate-[Glu](5) + ADP + 3 H2O + H+ + phosphate  (cytosol)
   Genes: U7W_RS16225 and U7W_RS16225
   MetaNetX MNXR81305

10. Methenyltetrahydrofolate Cyclohydrolase, EC 3.5.4.9
   H2O + 5,10-Methenyltetrahydrofolate <=> 10-Formyltetrahydrofolate + H+  (cytosol)
   Genes: U7W_RS16555 or (U7W_RS13155 and U7W_RS13155)
   Rhea 23703; KEGG R01655; MetaNetX MNXR101748

11. dihydropteroate synthase, EC 2.5.1.15
   2-Amino-4-hydroxy-6-hydroxymethyl-7,8-dihydropteridine diphosphate + 4-Aminobenzoate => Dihydropteroate + Diphosphate  (cytosol)
   Genes: 1158489.3.1320.peg
   MetaNetX MNXR69004

12. alkaline phosphatase (Dihydroneopterin), EC 3.1.3.1
   7,8-dihydroneopterin 3-triphosphate(4-) + 3 H2O => Dihydroneopterin + 2 H+ + 3 phosphate  (cytosol)
   Genes: U7W_RS07765
   MetaNetX MNXR603

13. dihydroneopterin aldolase, EC 4.1.2.25
   Dihydroneopterin => 2-Amino-4-hydroxy-6-hydroxymethyl-7,8-dihydropteridine + glycolaldehyde  (cytosol)
   Genes: 1158489.3.1321_7.peg
   MetaNetX MNXR1567

14. 2-amino-4-hydroxy-6-hydroxymethyldihydropteridine diphosphokinase, EC 2.7.6.3
   2-Amino-4-hydroxy-6-hydroxymethyl-7,8-dihydropteridine + ATP => 2-Amino-4-hydroxy-6-hydroxymethyl-7,8-dihydropteridine diphosphate + AMP + H+  (cytosol)
   Genes: 1158489.3.1322.peg
   MetaNetX MNXR55638

15. Meso-diaminopimelate D-dehydrogenase, EC 1.4.1.16
   meso-2,6-Diaminoheptanedioate + H2O + NADP+ <=> H+ + L-2-Amino-6-oxopimelate + NADPH + Ammonium  (cytosol)
   Genes: 1158489.3.2191.peg
   MetaNetX MNXR93769

16. Dihydroneopterin triphosphate pyrophosphatase, EC 3.6.1.-
   7,8-dihydroneopterin 3-triphosphate(4-) + H2O => Dihydroneopterin monophosphate + H+ + Diphosphate  (cytosol)
   MetaNetX MNXR1717

17. Dihydroneopterin monophosphate dephosphorylase, EC 3.6.1.-
   Dihydroneopterin monophosphate + H2O => Dihydroneopterin + phosphate  (cytosol)
   MetaNetX MNXR1716

18. 5-Formethyltetrahydrofolate Cyclo-Ligase, EC 6.3.3.2
   5-formyltetrahydrofolate(2-) + ATP => ADP + 5,10-Methenyltetrahydrofolate + phosphate  (cytosol)
   Genes: U7W_RS15680
   Rhea 10491; KEGG R02301; MetaNetX MNXR99668

19. Methylenetetrahydrofolate Dehydrogenase (NADP), EC 1.5.1.5
   5,10-Methylenetetrahydrofolate + NADP+ <=> 5,10-Methenyltetrahydrofolate + NADPH  (cytosol)
   Genes: U7W_RS13155 and U7W_RS13155
   Rhea 22815; KEGG R01220; MetaNetX MNXR101749

20. methylenetetrahydrofolate reductase NADPH2, EC 1.5.1.20
   5-Methyltetrahydrofolate + NADP+ <=> 2 H+ + 5,10-Methylenetetrahydrofolate + NADPH  (cytosol)
   Genes: U7W_RS09885
   MetaNetX MNXR3645

21. GTP 7, 8-8, 9-Dihydrolase, EC 3.5.4.16
   GTP + H2O => Formamidopyrimidine nucleoside triphosphate  (cytosol)
   Genes: U7W_RS10870
   MetaNetX MNXR2834

22. Formamidopyrimidine Nucleoside Triphosphate 7, 8-8, 9-Dihydrolase, EC 3.5.4.16
   Formamidopyrimidine nucleoside triphosphate + H2O => 2,5-Diaminopyrimidine nucleoside triphosphate + Formate + H+  (cytosol)
   Genes: U7W_RS10870
   MetaNetX MNXR85297

23. GTP 7, 8-8, 9-Dihydrolase, EC 3.5.4.16
   2,5-Diaminopyrimidine nucleoside triphosphate => 2,5-Diamino-6-(5-triphosphoryl-3,4-trihydroxy-2-oxopentyl)- amino-4-oxopyrimidine  (cytosol)
   Genes: U7W_RS10870
   MetaNetX MNXR74388

24. 2-Amino-4-Hydroxy-6- (Erythro-1, 2, 3-Trihydroxypropyl) Dihydropteridine Triphosphate 7, 8-8, 9-Dihydrolase, EC 3.5.4.16
   7,8-dihydroneopterin 3-triphosphate(4-) + H2O => 2,5-Diamino-6-(5-triphosphoryl-3,4-trihydroxy-2-oxopentyl)- amino-4-oxopyrimidine  (cytosol)
   Genes: U7W_RS10870
   MetaNetX MNXR74304

Genes: 1158489.3.1519_22.peg, 1158489.3.1520.peg, 1158489.3.1518_21.peg, U7W_RS07765, 1158489.3.2191.peg, U7W_RS15080, 1158489.3.2216_12.peg, 1158489.3.2454_11_19.peg, 1158489.3.1321_7.peg, U7W_RS10550, 1158489.3.1320.peg, U7W_RS16225, U7W_RS15680, U7W_RS16555, 1158489.3.1322.peg, U7W_RS09885, U7W_RS13155, U7W_RS10870